AGORA2 Enterococcus faecalis ERV62: Glycerophospholipid metabolism (part 2 of 2)
Organism: Enterococcus faecalis ERV62
175 reactions and 60 genes.

89. isotetradecanoyl-glycerol-3-phosphate O-acyltransferase (G3PATI14), EC 2.3.1.15
   Glycerol 3-phosphate + H+ + fa1coa,Iso-C14:0 CoA Isotetradecanoyl-CoA → 1-isotetradecanoyl-sn-glycerol 3-phosphate (12-methyl-tridecanoyl, iso-C14) + CoA  (cytosol)
   Genes: WP_002382346.1 or (HMPREF1335_RS07225 and HMPREF1335_RS15545)

90. isotetradecanoyl-1-acylglycerol-3-phosphate O-acyltransferase (ACOAAGPATI14), EC 2.3.1.51
   1-isotetradecanoyl-sn-glycerol 3-phosphate (12-methyl-tridecanoyl, iso-C14) + fa1coa,Iso-C14:0 CoA Isotetradecanoyl-CoA → CoA + H+ + 1,2-diisotetradecanoyl-sn-glycerol 3-phosphate (12-methyl-tridecanoyl, iso-C14)  (cytosol)
   Genes: HMPREF1335_RS12900 or WP_002367188.1

91. isotetradecanoyl-phosphatidate cytidylyltransferase (DASYNI14), EC 2.7.7.41
   CTP + H+ + 1,2-diisotetradecanoyl-sn-glycerol 3-phosphate (12-methyl-tridecanoyl, iso-C14) → CDP-1,2-diisotetradecanoylglycerol (12-methyl-tridecanoyl, iso-C14) + Diphosphate  (cytosol)
   Genes: WP_002359680.1 or HMPREF1335_RS05005

92. isotetradecanoyl-CDPdiacylglycerolsn-glycerol-3-phosphate 3-phosphatidyltransferase (PGSAI14), EC 2.7.8.5
   CDP-1,2-diisotetradecanoylglycerol (12-methyl-tridecanoyl, iso-C14) + Glycerol 3-phosphate → CMP + H+ + Phosphatidylglycerophosphate (12-methyltridecanoyl, iso-C14)  (cytosol)
   Genes: WP_002365382.1 or HMPREF1335_RS15365

93. isotetradecanoyl-Phosphatidylglycerophosphate phosphohydrolase (PGPPI14), EC 3.1.3.27
   H2O + Phosphatidylglycerophosphate (12-methyltridecanoyl, iso-C14) → Phosphatidylglycerol (12-methyltridecanoyl, iso-C14) + phosphate  (cytosol)
   Genes: WP_010710809.1

94. isopentadecanoyl-glycerol-3-phosphate O-acyltransferase (G3PATI15), EC 2.3.1.15
   Glycerol 3-phosphate + H+ + fa3coa,Iso-C15:0 CoA Isopentadecanoyl-CoA → 1-isopentadecanoyl-sn-glycerol 3-phosphate (13-methyl-tetradecanoyl, iso-C15) + CoA  (cytosol)
   Genes: WP_002382346.1 or (HMPREF1335_RS07225 and HMPREF1335_RS15545)

95. isopentadecanoyl-1-acylglycerol-3-phosphate O-acyltransferase (ACOAAGPATI15), EC 2.3.1.51
   1-isopentadecanoyl-sn-glycerol 3-phosphate (13-methyl-tetradecanoyl, iso-C15) + fa3coa,Iso-C15:0 CoA Isopentadecanoyl-CoA → CoA + H+ + 1,2-diisopentadecanoyl-sn-glycerol 3-phosphate (13-methyl-tetradecanoyl, iso-C15)  (cytosol)
   Genes: WP_002367188.1 or HMPREF1335_RS12900

96. isopentadecanoyl-phosphatidate cytidylyltransferase (DASYNI15), EC 2.7.7.41
   CTP + H+ + 1,2-diisopentadecanoyl-sn-glycerol 3-phosphate (13-methyl-tetradecanoyl, iso-C15) → CDP-1,2-diisopentadecanoylglycerol (13-methyl-tetradecanoyl, iso-C15) + Diphosphate  (cytosol)
   Genes: HMPREF1335_RS05005 or WP_002359680.1

97. isopentadecanoyl-CDPdiacylglycerolsn-glycerol-3-phosphate 3-phosphatidyltransferase (PGSAI15), EC 2.7.8.5
   CDP-1,2-diisopentadecanoylglycerol (13-methyl-tetradecanoyl, iso-C15) + Glycerol 3-phosphate → CMP + H+ + Phosphatidylglycerophosphate (13-methyltetradecanoyl, iso-C15)  (cytosol)
   Genes: WP_002365382.1 or HMPREF1335_RS15365

98. isopentadecanoyl-Phosphatidylglycerophosphate phosphohydrolase (PGPPI15), EC 3.1.3.27
   H2O + Phosphatidylglycerophosphate (13-methyltetradecanoyl, iso-C15) → Phosphatidylglycerol (13-methyltetradecanoyl, iso-C15) + phosphate  (cytosol)
   Genes: WP_010710809.1

99. isohexadecanoyl-glycerol-3-phosphate O-acyltransferase (G3PATI16), EC 2.3.1.15
   Glycerol 3-phosphate + H+ + fa6coa,Iso-C16:0 CoA Isohexadecanoyl-CoA → 1-isohexadecanoyl-sn-glycerol 3-phosphate (14-methyl-pentadecanoyl, iso-C16) + CoA  (cytosol)
   Genes: WP_002382346.1 or (HMPREF1335_RS07225 and HMPREF1335_RS15545)

100. isohexadecanoyl-1-acylglycerol-3-phosphate O-acyltransferase (ACOAAGPATI16), EC 2.3.1.51
   1-isohexadecanoyl-sn-glycerol 3-phosphate (14-methyl-pentadecanoyl, iso-C16) + fa6coa,Iso-C16:0 CoA Isohexadecanoyl-CoA → CoA + H+ + 1,2-diisohexadecanoyl-sn-glycerol 3-phosphate (14-methyl-pentadecanoyl, iso-C16)  (cytosol)
   Genes: WP_002367188.1 or HMPREF1335_RS12900

101. isohexadecanoyl-phosphatidate cytidylyltransferase (DASYNI16), EC 2.7.7.41
   CTP + H+ + 1,2-diisohexadecanoyl-sn-glycerol 3-phosphate (14-methyl-pentadecanoyl, iso-C16) → CDP-1,2-diisohexadecanoylglycerol (14-methyl-pentadecanoyl, iso-C16) + Diphosphate  (cytosol)
   Genes: HMPREF1335_RS05005 or WP_002359680.1

102. isohexadecanoyl-CDPdiacylglycerolsn-glycerol-3-phosphate 3-phosphatidyltransferase (PGSAI16), EC 2.7.8.5
   CDP-1,2-diisohexadecanoylglycerol (14-methyl-pentadecanoyl, iso-C16) + Glycerol 3-phosphate → CMP + H+ + Phosphatidylglycerophosphate (14-methylpentadecanoyl, iso-C16)  (cytosol)
   Genes: WP_002365382.1 or HMPREF1335_RS15365

103. isohexadecanoyl-Phosphatidylglycerophosphate phosphohydrolase (PGPPI16), EC 3.1.3.27
   H2O + Phosphatidylglycerophosphate (14-methylpentadecanoyl, iso-C16) → Phosphatidylglycerol (14-methylpentadecanoyl, iso-C16) + phosphate  (cytosol)
   Genes: WP_010710809.1

104. isoheptadecanoyl-glycerol-3-phosphate O-acyltransferase (G3PATI17), EC 2.3.1.15
   Glycerol 3-phosphate + fa11coa, Iso-C17:0 CoA Isoheptadecanoyl-CoA → 1-isoheptadecanoyl-sn-glycerol 3-phosphate (15-methyl-hexadecanoyl, iso-C17) + CoA  (cytosol)
   Genes: WP_002382346.1 or (HMPREF1335_RS07225 and HMPREF1335_RS15545)

105. isoheptadecanoyl-1-acylglycerol-3-phosphate O-acyltransferase (ACOAAGPATI17), EC 2.3.1.51
   1-isoheptadecanoyl-sn-glycerol 3-phosphate (15-methyl-hexadecanoyl, iso-C17) + fa11coa, Iso-C17:0 CoA Isoheptadecanoyl-CoA → CoA + 1,2-diisoheptadecanoyl-sn-glycerol 3-phosphate (15-methyl-hexadecanoyl, iso-C17)  (cytosol)
   Genes: HMPREF1335_RS12900 or WP_002367188.1

106. isoheptadecanoyl-phosphatidate cytidylyltransferase (DASYNI17), EC 2.7.7.41
   CTP + H+ + 1,2-diisoheptadecanoyl-sn-glycerol 3-phosphate (15-methyl-hexadecanoyl, iso-C17) → CDP-1,2-diisoheptadecanoylglycerol (15-methyl-hexadecanoyl, iso-C17) + Diphosphate  (cytosol)
   Genes: HMPREF1335_RS05005 or WP_002359680.1

107. isoheptadecanoyl-CDPdiacylglycerolsn-glycerol-3-phosphate 3-phosphatidyltransferase (PGSAI17), EC 2.7.8.5
   CDP-1,2-diisoheptadecanoylglycerol (15-methyl-hexadecanoyl, iso-C17) + Glycerol 3-phosphate → CMP + H+ + Phosphatidylglycerophosphate (15-methyl-hexadecanoyl, iso-C17)  (cytosol)
   Genes: HMPREF1335_RS15365 or WP_002365382.1

108. isoheptadecanoyl-Phosphatidylglycerophosphate phosphohydrolase (PGPPI17), EC 3.1.3.27
   H2O + Phosphatidylglycerophosphate (15-methyl-hexadecanoyl, iso-C17) → Phosphatidylglycerol (15-methyl-hexadecanoyl, iso-C17) + phosphate  (cytosol)
   Genes: WP_010710809.1

109. isoheptadecanoyl-CDPdiacylglycerol-serine O-phosphatidyltransferase (PSSAI17), EC 2.7.8.8
   CDP-1,2-diisoheptadecanoylglycerol (15-methyl-hexadecanoyl, iso-C17) + L-serine → CMP + H+ + Phosphatidylserine (15-methyl-hexadecanoyl, iso-C17)  (cytosol)

110. isoheptadecanoyl-phosphatidylserine decarboxylase (PSDI17), EC 4.1.1.65
   H+ + Phosphatidylserine (15-methyl-hexadecanoyl, iso-C17) → CO2 + Phosphatidylethanolamine (15-methyl-hexadecanoyl, iso-C17)  (cytosol)

111. isoheptadecanoyl-phosphatidic acid phosphatase (PAI17P), EC 3.1.3.4
   H2O + 1,2-diisoheptadecanoyl-sn-glycerol 3-phosphate (15-methyl-hexadecanoyl, iso-C17) → 1,2-Diisoheptadecanoyl-sn-glycerol + phosphate  (cytosol)

112. isoheptadecanoyl-Diacylglycerol kinase (IHDGK), EC 2.7.1.107
   1,2-Diisoheptadecanoyl-sn-glycerol + ATP → ADP + H+ + 1,2-diisoheptadecanoyl-sn-glycerol 3-phosphate (15-methyl-hexadecanoyl, iso-C17)  (cytosol)
   Genes: HMPREF1335_RS09110 or WP_002383476.1 or WP_002383001.1 or WP_002356498.1

113. glycerol-3-phosphate cytidylyltransferase (G3PCT), EC 2.7.7.39
   CTP + Glycerol 3-phosphate + H+ → CDPglycerol + Diphosphate  (cytosol)
   Genes: WP_010715108.1 or HMPREF1335_RS11615

114. Glycerol-3-Phosphate Dehydrogenase (NAD) (G3PD1), EC 1.1.1.94
   Glycerol 3-phosphate + NAD+ ⇌ Dihydroxyacetone phosphate + H+ + NADH  (cytosol)
   Genes: HMPREF1335_RS07725 or HMPREF1335_RS07725

115. Alkaline Phosphatase (ALKP), EC 3.1.3.1
   Dihydroxyacetone phosphate + H2O → glycerone + phosphate  (cytosol)
   Genes: HMPREF1335_RS14625 or WP_002361977.1 or WP_010715449.1

116. glycerol-3-phosphate dehydrogenase (NADP) (G3PD2), EC 1.1.1.94
   Glycerol 3-phosphate + NADP+ → Dihydroxyacetone phosphate + H+ + NADPH  (cytosol)
   Genes: HMPREF1335_RS07725 or HMPREF1335_RS07725

117. glycerol 3 phosphate oxidase (G3PO), EC 1.1.3.21
   Glycerol 3-phosphate + O2 → Dihydroxyacetone phosphate + Hydrogen peroxide  (cytosol)
   Genes: HMPREF1335_RS18510 or WP_002379559.1

118. Glycerophosphodiester glycerophosphohydrolase (GPDGPH)
   Glycerophosphodiester + H2O ⇌ Glycerol 3-phosphate + H+ + alcohol  (cytosol)
   Genes: WP_002382728.1

119. CTP:D-fructose-6-phosphate 1-phosphotransferase (CTPF6PT)
   CTP + D-Fructose 6-phosphate ⇌ CDP + D-Fructose 1,6-bisphosphate + H+  (cytosol)
   Genes: HMPREF1335_RS19320

120. diacylglycerol kinase (n-C12:0) (DAGK120), EC 2.7.1.107
   1,2-Diacyl-sn-glycerol (didodecanoyl, n-C12:0) + ATP → ADP + H+ + 1,2-didodecanoyl-sn-glycerol 3-phosphate  (cytosol)
   Genes: WP_002383476.1 or WP_002383001.1 or WP_002356498.1 or HMPREF1335_RS09110

121. diacylglycerol kinase (n-C14:0) (DAGK140), EC 2.7.1.107
   1,2-Diacyl-sn-glycerol (ditetradecanoyl, n-C14:0) + ATP → ADP + H+ + 1,2-ditetradecanoyl-sn-glycerol 3-phosphate  (cytosol)
   Genes: WP_002356498.1 or WP_002383001.1 or WP_002383476.1 or HMPREF1335_RS09110

122. diacylglycerol kinase (n-C14:1) (DAGK141), EC 2.7.1.107
   1,2-Diacyl-sn-glycerol (ditetradec-7-enoyl, n-C14:1) + ATP → ADP + H+ + 1,2-ditetradec-7-enoyl-sn-glycerol 3-phosphate  (cytosol)
   Genes: HMPREF1335_RS09110 or WP_002383001.1 or WP_002356498.1 or WP_002383476.1

123. diacylglycerol kinase (n-C16:0) (DAGK160), EC 2.7.1.107
   1,2-Diacyl-sn-glycerol (dihexadecanoyl, n-C16:0) + ATP → ADP + H+ + 1,2-dihexadecanoyl-sn-glycerol 3-phosphate  (cytosol)
   Genes: WP_002356498.1 or WP_002383001.1 or WP_002383476.1 or HMPREF1335_RS09110

124. diacylglycerol kinase (n-C16:1) (DAGK161), EC 2.7.1.107
   1,2-Diacyl-sn-glycerol (dihexadec-9-enoyl, n-C16:1) + ATP → ADP + H+ + 1,2-dihexadec-9-enoyl-sn-glycerol 3-phosphate  (cytosol)
   Genes: HMPREF1335_RS09110 or WP_002383476.1 or WP_002356498.1 or WP_002383001.1

125. diacylglycerol kinase (n-C18:1) (DAGK181), EC 2.7.1.107
   1,2-Diacyl-sn-glycerol (dioctadec-11-enoyl, n-C18:1) + ATP → ADP + H+ + 1,2-dioctadec-11-enoyl-sn-glycerol 3-phosphate  (cytosol)
   Genes: WP_002383001.1 or WP_002356498.1 or WP_002383476.1 or HMPREF1335_RS09110

126. Ethanolamine-Phosphate Cytidylyltransferase (EPCTX), EC 2.7.7.14
   (2-Aminoethyl)phosphonate + CTP + H+ → CMP-2-aminoethylphosphonate + Diphosphate  (cytosol)
   Genes: HMPREF1335_RS06105

127. Glycerol 1,2-cyclic phosphate 2-glycerophosphohydrolase (GCPGPH)
   Glycerol 1,2-cyclic phosphate + H2O ⇌ DL-Glyceryl 1-phosphate  (cytosol)
   Genes: WP_002382728.1

128. Glycerophosphodiester Phosphodiesterase (Glycerophosphocholine) (GPDDA1), EC 3.1.4.2, 3.1.4.46
   sn-Glycero-3-phosphocholine + H2O → Choline + Glycerol 3-phosphate + H+  (cytosol)
   Genes: (WP_002383030.1 or HMPREF1335_RS17940 or HMPREF1335_RS14650 or HMPREF1335_RS18620 or HMPREF1335_RS09345 or WP_002379601.1 or WP_002369211.1) or WP_002382728.1

129. Choline dehydrogenase (NADP) (CHOLDH)
   Choline + NADP+ ⇌ betaine aldehyde + H+ + NADPH  (cytosol)
   Genes: HMPREF1335_RS10070 or WP_002359028.1 or HMPREF1335_RS10435 or HMPREF1335_RS07195 or WP_002382342.1

130. Choline Kinase (CHOLK), EC 2.7.1.32
   ATP + Choline → ADP + choline phosphate(1-) + H+  (cytosol)
   Genes: HMPREF1335_RS10415 or WP_002383342.1

131. anteisopentadecanoyl-Diacylglycerol kinase (IAPDGK), EC 2.7.1.107
   1,2-Dianteisopentadecanoyl-sn-glycerol + ATP → ADP + H+ + 1,2-dianteisopentadecanoyl-sn-glycerol 3-phosphate (12-methyl-tetradecanoyl, anteiso-C15)  (cytosol)
   Genes: HMPREF1335_RS09110 or WP_002383476.1 or WP_002356498.1 or WP_002383001.1

132. isohexadecanoyl-Diacylglycerol kinase (IHXDGK), EC 2.7.1.107
   1,2-Diisohexadecanoyl-sn-glycerol + ATP → ADP + H+ + 1,2-diisohexadecanoyl-sn-glycerol 3-phosphate (14-methyl-pentadecanoyl, iso-C16)  (cytosol)
   Genes: HMPREF1335_RS09110 or WP_002383476.1 or WP_002356498.1 or WP_002383001.1

133. isopentadecanoyl-Diacylglycerol kinase (IPDGK), EC 2.7.1.107
   1,2-Diisopentadecanoyl-sn-glycerol + ATP → ADP + H+ + 1,2-diisopentadecanoyl-sn-glycerol 3-phosphate (13-methyl-tetradecanoyl, iso-C15)  (cytosol)
   Genes: WP_002356498.1 or WP_002383001.1 or WP_002383476.1 or HMPREF1335_RS09110

134. isotetradecanoyl-Diacylglycerol kinase (ITDGK), EC 2.7.1.107
   1,2-Diisotetradecanoyl-sn-glycerol + ATP → ADP + H+ + 1,2-diisotetradecanoyl-sn-glycerol 3-phosphate (12-methyl-tridecanoyl, iso-C14)  (cytosol)
   Genes: WP_002383476.1 or WP_002356498.1 or WP_002383001.1 or HMPREF1335_RS09110

135. Lysolecithin 2,3-acylmutase (LPCHOL23AM)
   2-Acyl-Sn-Glycero-3-Phosphocholine ⇌ lysophosphatidylcholine  (cytosol)
   Genes: HMPREF1335_RS17980 or HMPREF1335_RS18990 or HMPREF1335_RS09170 or WP_002356936.1

136. Lysophospholipase L1 (2-acylglycerophosphoethanolamine, n-C12:0) (LPLIPAL1E120), EC 3.1.1.5
   1-Acyl-sn-glycero-3-phosphoethanolamine (n-C12:0) + H2O → laurate + sn-Glycero-3-phosphoethanolamine + H+  (cytosol)
   Genes: HMPREF1335_RS08415

137. Glycerophosphodiester phosphodiesterase (Glycerophosphoethanolamine) (GPDDA2), EC 3.1.4.46
   sn-Glycero-3-phosphoethanolamine + H2O → Ethanolamine + Glycerol 3-phosphate + H+  (cytosol)
   Genes: (WP_002369211.1 or WP_002379601.1 or HMPREF1335_RS09345 or HMPREF1335_RS18620 or HMPREF1335_RS14650 or HMPREF1335_RS17940 or WP_002383030.1) or WP_002382728.1

138. Lysophospholipase L1 (2-acylglycerophosphoethanolamine, n-C14:0) (LPLIPAL1E140), EC 3.1.1.5
   1-Acyl-sn-glycero-3-phosphoethanolamine (n-C14:0) + H2O → sn-Glycero-3-phosphoethanolamine + H+ + tetradecanoate (n-C14:0)  (cytosol)
   Genes: HMPREF1335_RS08415

139. Lysophospholipase L1 (2-acylglycerophosphoethanolamine, n-C14:1) (LPLIPAL1E141), EC 3.1.1.5
   1-Acyl-sn-glycero-3-phosphoethanolamine (n-C14:1) + H2O → sn-Glycero-3-phosphoethanolamine + H+ + tetradecenoate (n-C14:1)  (cytosol)
   Genes: HMPREF1335_RS08415

140. Lysophospholipase L1 (2-acylglycerophosphoethanolamine, n-C16:0) (LPLIPAL1E160), EC 3.1.1.5
   1-Acyl-sn-glycero-3-phosphoethanolamine (n-C16:0) + H2O → sn-Glycero-3-phosphoethanolamine + H+ + Hexadecanoate (n-C16:0)  (cytosol)
   Genes: HMPREF1335_RS08415

141. Lysophospholipase L1 (2-acylglycerophosphoethanolamine, n-C16:1) (LPLIPAL1E161), EC 3.1.1.5
   1-Acyl-sn-glycero-3-phosphoethanolamine (n-C16:1) + H2O → sn-Glycero-3-phosphoethanolamine + H+ + Hexadecenoate (n-C16:1)  (cytosol)
   Genes: HMPREF1335_RS08415

142. Lysophospholipase L1 (2-acylglycerophosphoethanolamine, n-C18:0) (LPLIPAL1E180), EC 3.1.1.5
   1-Acyl-sn-glycero-3-phosphoethanolamine (n-C18:0) + H2O → sn-Glycero-3-phosphoethanolamine + H+ + octadecanoate (n-C18:0)  (cytosol)
   Genes: HMPREF1335_RS08415

143. Lysophospholipase L1 (2-acylglycerophosphoethanolamine, n-C18:1) (LPLIPAL1E181), EC 3.1.1.5
   1-Acyl-sn-glycero-3-phosphoethanolamine (n-C18:1) + H2O → sn-Glycero-3-phosphoethanolamine + H+ + octadecenoate (n-C18:1)  (cytosol)
   Genes: HMPREF1335_RS08415

144. Lysophospholipase L1 (2-acylglycerophosphoglycerol, n-C12:0) (LPLIPAL1G120), EC 3.1.1.5
   1-Acyl-sn-glycero-3-phosphoglycerol (n-C12:0) + H2O → laurate + Glycerophosphoglycerol + H+  (cytosol)
   Genes: HMPREF1335_RS08415

145. Glycerophosphodiester phosphodiesterase (Glycerophosphoglycerol) (GPDDA4), EC 3.1.4.46
   Glycerophosphoglycerol + H2O → Glycerol 3-phosphate + Glycerol + H+  (cytosol)
   Genes: HMPREF1335_RS18620 or HMPREF1335_RS09345 or WP_002369211.1 or WP_002379601.1 or WP_002383030.1 or HMPREF1335_RS17940 or HMPREF1335_RS14650

146. Lysophospholipase L1 (2-acylglycerophosphoglycerol, n-C14:0) (LPLIPAL1G140), EC 3.1.1.5
   1-Acyl-sn-glycero-3-phosphoglycerol (n-C14:0) + H2O → Glycerophosphoglycerol + H+ + tetradecanoate (n-C14:0)  (cytosol)
   Genes: HMPREF1335_RS08415

147. Lysophospholipase L1 (2-acylglycerophosphoglycerol, n-C14:1) (LPLIPAL1G141), EC 3.1.1.5
   1-Acyl-sn-glycero-3-phosphoglycerol (n-C14:1) + H2O → Glycerophosphoglycerol + H+ + tetradecenoate (n-C14:1)  (cytosol)
   Genes: HMPREF1335_RS08415

148. Lysophospholipase L1 (2-acylglycerophosphoglycerol, n-C16:0) (LPLIPAL1G160), EC 3.1.1.5
   1-Acyl-sn-glycero-3-phosphoglycerol (n-C16:0) + H2O → Glycerophosphoglycerol + H+ + Hexadecanoate (n-C16:0)  (cytosol)
   Genes: HMPREF1335_RS08415

149. Lysophospholipase L1 (2-acylglycerophosphoglycerol, n-C16:1) (LPLIPAL1G161), EC 3.1.1.5
   1-Acyl-sn-glycero-3-phosphoglycerol (n-C16:1) + H2O → Glycerophosphoglycerol + H+ + Hexadecenoate (n-C16:1)  (cytosol)
   Genes: HMPREF1335_RS08415

150. Lysophospholipase L1 (2-acylglycerophosphoglycerol, n-C18:0) (LPLIPAL1G180), EC 3.1.1.5
   1-Acyl-sn-glycero-3-phosphoglycerol (n-C18:0) + H2O → Glycerophosphoglycerol + H+ + octadecanoate (n-C18:0)  (cytosol)
   Genes: HMPREF1335_RS08415

151. Lysophospholipase L1 (2-acylglycerophosphoglycerol, n-C18:1) (LPLIPAL1G181), EC 3.1.1.5
   1-Acyl-sn-glycero-3-phosphoglycerol (n-C18:1) + H2O → Glycerophosphoglycerol + H+ + octadecenoate (n-C18:1)  (cytosol)
   Genes: HMPREF1335_RS08415

152. Lysophospholipase L2 (2-acylglycerophosphotidate, n-C12:0) (LPLIPAL2A120), EC 3.1.1.5
   2-dodecanoyl-sn-glycerol 3-phosphate + H2O → laurate + Glycerol 3-phosphate + 2 H+  (cytosol)
   Genes: HMPREF1335_RS08415

153. Lysophospholipase L2 (2-acylglycerophosphotidate, n-C14:0) (LPLIPAL2A140), EC 3.1.1.5
   2-tetradecanoyl-sn-glycerol 3-phosphate + H2O → Glycerol 3-phosphate + 2 H+ + tetradecanoate (n-C14:0)  (cytosol)
   Genes: HMPREF1335_RS08415

154. Lysophospholipase L2 (2-acylglycerophosphotidate, n-C14:1) (LPLIPAL2A141), EC 3.1.1.5
   2-tetradec-7-enoyl-sn-glycerol 3-phosphate + H2O → Glycerol 3-phosphate + 2 H+ + tetradecenoate (n-C14:1)  (cytosol)
   Genes: HMPREF1335_RS08415

155. Lysophospholipase L2 (2-acylglycerophosphotidate, n-C16:0) (LPLIPAL2A160), EC 3.1.1.5
   2-hexadecanoyl-sn-glycerol 3-phosphate + H2O → Glycerol 3-phosphate + 2 H+ + Hexadecanoate (n-C16:0)  (cytosol)
   Genes: HMPREF1335_RS08415

156. Lysophospholipase L2 (2-acylglycerophosphotidate, n-C16:1) (LPLIPAL2A161), EC 3.1.1.5
   2-hexadec-9-enoyl-sn-glycerol 3-phosphate + H2O → Glycerol 3-phosphate + 2 H+ + Hexadecenoate (n-C16:1)  (cytosol)
   Genes: HMPREF1335_RS08415

157. Lysophospholipase L2 (2-acylglycerophosphotidate, n-C18:0) (LPLIPAL2A180), EC 3.1.1.5
   2-octadecanoyl-sn-glycerol 3-phosphate + H2O → Glycerol 3-phosphate + 2 H+ + octadecanoate (n-C18:0)  (cytosol)
   Genes: HMPREF1335_RS08415

158. Lysophospholipase L2 (2-acylglycerophosphotidate, n-C18:1) (LPLIPAL2A181), EC 3.1.1.5
   2-octadec-11-enoyl-sn-glycerol 3-phosphate + H2O → Glycerol 3-phosphate + 2 H+ + octadecenoate (n-C18:1)  (cytosol)
   Genes: HMPREF1335_RS08415

159. Lysophospholipase L2 (2-acylglycerophosphoethanolamine, n-C12:0) (LPLIPAL2E120), EC 3.1.1.5
   2-Acyl-sn-glycero-3-phosphoethanolamine (n-C12:0) + H2O → laurate + sn-Glycero-3-phosphoethanolamine + H+  (cytosol)
   Genes: HMPREF1335_RS08415

160. Lysophospholipase L2 (2-acylglycerophosphoethanolamine, n-C14:0) (LPLIPAL2E140), EC 3.1.1.5
   2-Acyl-sn-glycero-3-phosphoethanolamine (n-C14:0) + H2O → sn-Glycero-3-phosphoethanolamine + H+ + tetradecanoate (n-C14:0)  (cytosol)
   Genes: HMPREF1335_RS08415

161. Lysophospholipase L2 (2-acylglycerophosphoethanolamine, n-C14:1) (LPLIPAL2E141), EC 3.1.1.5
   2-Acyl-sn-glycero-3-phosphoethanolamine (n-C14:1) + H2O → sn-Glycero-3-phosphoethanolamine + H+ + tetradecenoate (n-C14:1)  (cytosol)
   Genes: HMPREF1335_RS08415

162. Lysophospholipase L2 (2-acylglycerophosphoethanolamine, n-C16:0) (LPLIPAL2E160), EC 3.1.1.5
   2-Acyl-sn-glycero-3-phosphoethanolamine (n-C16:0) + H2O → sn-Glycero-3-phosphoethanolamine + H+ + Hexadecanoate (n-C16:0)  (cytosol)
   Genes: HMPREF1335_RS08415

163. Lysophospholipase L2 (2-acylglycerophosphoethanolamine, n-C16:1) (LPLIPAL2E161), EC 3.1.1.5
   2-Acyl-sn-glycero-3-phosphoethanolamine (n-C16:1) + H2O → sn-Glycero-3-phosphoethanolamine + H+ + Hexadecenoate (n-C16:1)  (cytosol)
   Genes: HMPREF1335_RS08415

164. Lysophospholipase L2 (2-acylglycerophosphoethanolamine, n-C18:0) (LPLIPAL2E180), EC 3.1.1.5
   2-Acyl-sn-glycero-3-phosphoethanolamine (n-C18:0) + H2O → sn-Glycero-3-phosphoethanolamine + H+ + octadecanoate (n-C18:0)  (cytosol)
   Genes: HMPREF1335_RS08415

165. Lysophospholipase L2 (2-acylglycerophosphoethanolamine, n-C18:1) (LPLIPAL2E181), EC 3.1.1.5
   2-Acyl-sn-glycero-3-phosphoethanolamine (n-C18:1) + H2O → sn-Glycero-3-phosphoethanolamine + H+ + octadecenoate (n-C18:1)  (cytosol)
   Genes: HMPREF1335_RS08415

166. Lysophospholipase L2 (2-acylglycerophosphoglycerol, n-C12:0) (LPLIPAL2G120), EC 3.1.1.5
   2-Acyl-sn-glycero-3-phosphoglycerol (n-C12:0) + H2O → laurate + Glycerophosphoglycerol + H+  (cytosol)
   Genes: HMPREF1335_RS08415

167. Lysophospholipase L2 (2-acylglycerophosphoglycerol, n-C14:0) (LPLIPAL2G140), EC 3.1.1.5
   2-Acyl-sn-glycero-3-phosphoglycerol (n-C14:0) + H2O → Glycerophosphoglycerol + H+ + tetradecanoate (n-C14:0)  (cytosol)
   Genes: HMPREF1335_RS08415

168. Lysophospholipase L2 (2-acylglycerophosphoglycerol, n-C14:1) (LPLIPAL2G141), EC 3.1.1.5
   2-Acyl-sn-glycero-3-phosphoglycerol (n-C14:1) + H2O → Glycerophosphoglycerol + H+ + tetradecenoate (n-C14:1)  (cytosol)
   Genes: HMPREF1335_RS08415

169. Lysophospholipase L2 (2-acylglycerophosphoglycerol, n-C16:0) (LPLIPAL2G160), EC 3.1.1.5
   2-Acyl-sn-glycero-3-phosphoglycerol (n-C16:0) + H2O → Glycerophosphoglycerol + H+ + Hexadecanoate (n-C16:0)  (cytosol)
   Genes: HMPREF1335_RS08415

170. Lysophospholipase L2 (2-acylglycerophosphoglycerol, n-C16:1) (LPLIPAL2G161), EC 3.1.1.5
   2-Acyl-sn-glycero-3-phosphoglycerol (n-C16:1) + H2O → Glycerophosphoglycerol + H+ + Hexadecenoate (n-C16:1)  (cytosol)
   Genes: HMPREF1335_RS08415

171. Lysophospholipase L2 (2-acylglycerophosphoglycerol, n-C18:0) (LPLIPAL2G180), EC 3.1.1.5
   2-Acyl-sn-glycero-3-phosphoglycerol (n-C18:0) + H2O → Glycerophosphoglycerol + H+ + octadecanoate (n-C18:0)  (cytosol)
   Genes: HMPREF1335_RS08415

172. Lysophospholipase L2 (2-acylglycerophosphoglycerol, n-C18:1) (LPLIPAL2G181), EC 3.1.1.5
   2-Acyl-sn-glycero-3-phosphoglycerol (n-C18:1) + H2O → Glycerophosphoglycerol + H+ + octadecenoate (n-C18:1)  (cytosol)
   Genes: HMPREF1335_RS08415

173. CTP:N-methylethanolamine-phosphate cytidylyltransferase (MEAPCT)
   N-methylethanolaminium phosphate(1-) + CTP + H+ ⇌ CDP-N-methylethanolamine + Diphosphate  (cytosol)
   Genes: WP_002379609.1 or HMPREF1335_RS17895 or WP_002380521.1

174. Phosphoethanolamine Cytidyltransferase (PETHCT), EC 2.7.7.14
   CTP + O-phosphonatoethanaminium(1-) + H+ → CDP-ethanolamine(1-) + Diphosphate  (cytosol)
   Genes: HMPREF1335_RS06105

175. Alkyl Acylglycerol Phosphoethanolamine Transferase (AGLPET)
   1-alkyl 2-acylglycerol + CDP-ethanolamine(1-) + H+ → 1-alkyl 2-acylglycerol 3-phosphoethanolamine + CMP + H2O  (cytosol)
   Genes: WP_002368238.1 or HMPREF1335_RS10905